# Cardiolipin Biosynthesis CL(8:0/17:0/23:0/25:0) (SMP0302103)

Organism: Mus musculus
Category: Metabolite Pathway / Metabolic

## Summary
Cardiolipin (CL) is an important component of the inner mitochondrial membrane where it constitutes about 20% of the total lipid composition. It is essential for the optimal function of numerous enzymes that are involved in mitochondrial energy metabolism (Wikipedia). Cardiolipin biosynthesis occurs mainly in the mitochondria, but there also exists an alternative synthesis route for CDP-diacylglycerol that takes place in the endoplasmic reticulum. This second route may supplement this pathway. All membrane-localized enzymes are coloured dark green in the image. First, dihydroxyacetone phosphate (or glycerone phosphate) from glycolysis is used by the cytosolic enzyme glycerol-3-phosphate dehydrogenase [NAD(+)] to synthesize sn-glycerol 3-phosphate. Second, the mitochondrial outer membrane enzyme glycerol-3-phosphate acyltransferase esterifies an acyl-group to the sn-1 position of sn-glycerol 3-phosphate to form 1-acyl-sn-glycerol 3-phosphate (lysophosphatidic acid or LPA). Third, the enzyme 1-acyl-sn-glycerol-3-phosphate acyltransferase converts LPA into phosphatidic acid (PA or 1,2-diacyl-sn-glycerol 3-phosphate) by esterifying an acyl-group to the sn-2 position of the glycerol backbone. PA is then transferred to the inner mitochondrial membrane to continue cardiolipin synthesis. Fourth, magnesium-dependent phosphatidate cytidylyltransferase catalyzes the conversion of PA into CDP-diacylglycerol. Fifth, CDP-diacylglycerol--glycerol-3-phosphate 3-phosphatidyltransferase synthesizes phosphatidylglycerophosphate (PGP). Sixth, phosphatidylglycerophosphatase and protein-tyrosine phosphatase dephosphorylates PGP to form phosphatidylglycerol (PG). Last, cardiolipin synthase catalyzes the synthesis of cardiolipin by transferring a phosphatidyl group from a second CDP-diacylglycerol to PG. It requires a divalent metal cation cofactor.

## References
PMID 3027100, PMID 3755721, PMID 3015943, PMID 1721057, PMID 16682971, PMID 16141072